A KEGG organism pathway
Organism: Flavobacterium psychrophilum Z2 (Prokaryotes > Bacteria > Bacteroidota > Flavobacterium)
The steps and any description are KEGG's general ones. This genome's genes are matched to them by orthology.

## Reactions
* L-Methionine => S-Adenosyl-L-methionine. Orthophosphate + Diphosphate + S-Adenosyl-L-methionine <=> ATP + L-Methionine + H2O (R00177, EC 2.5.1.6). Catalysed by S-adenosylmethionine synthetase: AMR72_07250.
* cis-beta-D-Glucosyl-2-hydroxycinnamate => cis-2-Hydroxycinnamate. cis-beta-D-Glucosyl-2-hydroxycinnamate + H2O <=> cis-2-Hydroxycinnamate + D-Glucose (R04998, EC 3.2.1.21). Catalysed by beta-glucosidase: AMR72_02960, AMR72_12465, AMR72_11275, AMR72_04025, AMR72_08460, AMR72_08465; beta-glucosidase: AMR72_05745.

This pathway is Biosynthesis of various plant secondary metabolites - Flavobacterium psychrophilum Z2.
KEGG pathway fpsz00999
Class: Metabolism > Biosynthesis of other secondary metabolites
